One subsystem of SRR9275163.asm1 (Gibbons-Lab/2021_microbiome_course_data), a genome-scale metabolic model of an organism or community that the file does not name: 3 reactions and 4 genes.
The model file names no subsystems; reactions are grouped by the subsystem or pathway that their identifiers have in BiGG, VMH, KEGG or MetaCyc, so a group may be only a fragment of its pathway.

reaction | equation | compartment | EC | gene rule | PMID
Phosphoribosylamine---glycine ligase | ATP + Glycine + 5-Phospho-beta-D-ribosylamine <=> ADP + N1-(5-Phospho-D-ribosyl)glycinamide + H+ + Phosphate | cytosol | 6.3.4.13 | k141_58_49 | -
Phosphoribosylformylglycinamidine cyclo-ligase | ATP + 2-(Formamido)-N1-(5-phospho-D-ribosyl)acetamidine => ADP + 5-amino-1-(5-phospho-D-ribosyl)imidazole + Phosphate + H+ | cytosol | 6.3.3.1 | k141_58_50 | -
Phosphoribosylaminoimidazole carboxylase  ATP dependent | 5-amino-1-(5-phospho-D-ribosyl)imidazole + ATP + CO2 + H2O => 5-amino-1-(5-phospho-D-ribosyl)imidazole-4-carboxylate + ADP + 2 H+ + Phosphate | cytosol | - | k141_58_42 and k141_58_43 | -

Subsystem: Purine metabolism (De novo)